One subsystem of Model Exported from COBRA Toolbox (CarolinSchulte/Rlv3481-lifestyles), a genome-scale metabolic model of an organism or community that the file does not name: 34 reactions and 13 genes.

reaction | equation | compartment | EC | gene rule | PMID
Acetyl-CoA:carbon-dioxide ligase (ADP-forming) | ATP + Acetyl-CoA + H2CO3 -> ADP + Phosphate + H+ + Malonyl-CoA | cytosol_0 | 6.4.1.2 | RL_RS10835 and RL_RS10840 and RL_RS22465 and RL_RS00115 | -
malonyl-ACP:[acyl-carrier-protein] transferase | Malonyl-CoA + ACP -> CoA + Malonyl-acyl-carrierprotein- | cytosol_0 | 2.3.1.39 | RL_RS08075 and RL_RS08085 | -
3-oxodecanoyl-ACP synthase | H+ + Octanoyl-ACP + Malonyl-acyl-carrierprotein- -> CO2 + 3-oxodecanoyl-acp + ACP | cytosol_0 | 2.3.1.179 | RL_RS00630 and RL_RS08090 | -
3-oxydecanoyl-ACP dehydrogenase | NADPH + H+ + 3-oxodecanoyl-acp -> NADP + (R)-3-Hydroxydecanoyl-[acyl-carrier protein] | cytosol_0 | 1.1.1.100 | RL_RS08080 | -
(R)-3-hydroxy-decanoyl-ACP dehydratase | (R)-3-Hydroxydecanoyl-[acyl-carrier protein] -> H2O + (2E)-Decenoyl-[acp] | cytosol_0 | 2.3.1.85 | RL_RS11550 and RL_RS00625 | -
trans-dec-2-enoyl-ACP reductase | NADH + H+ + (2E)-Decenoyl-[acp] -> NAD + Decanoyl-ACP | cytosol_0 | 1.3.1.9 | RL_RS00635 | -
3-oxo-dodecanoyl-ACP synthase | H+ + Decanoyl-ACP + Malonyl-acyl-carrierprotein- -> CO2 + 3-oxododecanoyl-acp + ACP | cytosol_0 | 2.3.1.179 | RL_RS00630 and RL_RS08090 | -
3-oxo-dodecanoyl-ACP dehydrogenase | NADPH + H+ + 3-oxododecanoyl-acp -> NADP + D-3-Hydroxydodecanoyl-[acp] | cytosol_0 | 1.1.1.100 | RL_RS08080 | -
(R)-3-hydroxy-dodecanoyl-ACP dehydratase | D-3-Hydroxydodecanoyl-[acp] -> H2O + (2E)-Dodecenoyl-[acp] | cytosol_0 | 2.3.1.85 | RL_RS11550 and RL_RS00625 | -
trans-dodec-2-enoyl-ACP reductase | NADH + H+ + (2E)-Dodecenoyl-[acp] -> NAD + Dodecanoyl-ACP | cytosol_0 | 1.3.1.9 | RL_RS00635 | -
3-oxo-tetradecanoyl-ACP synthase | H+ + Dodecanoyl-ACP + Malonyl-acyl-carrierprotein- -> CO2 + 3-oxotetradecanoyl-acp + ACP | cytosol_0 | 2.3.1.179 | RL_RS00630 and RL_RS08090 | -
3-oxo-tetradecanoyl-ACP dehydrogenase | NADPH + H+ + 3-oxotetradecanoyl-acp -> NADP + HMA | cytosol_0 | 1.1.1.100 | RL_RS08080 | -
(R)-3-hydroxy-tetradecanoyl-ACP dehydratase | HMA -> H2O + (2E)-Tetradecenoyl-[acp] | cytosol_0 | 2.3.1.85 | RL_RS11550 and RL_RS00625 | -
trans-tetradec-2-enoyl-ACP reductase | NADH + H+ + (2E)-Tetradecenoyl-[acp] -> NAD + Myristoyl-ACP | cytosol_0 | 1.3.1.9 | RL_RS00635 | -
3-oxohexadecanoyl-ACP synthase | H+ + Myristoyl-ACP + Malonyl-acyl-carrierprotein- -> CO2 + 3-oxohexadecanoyl-acp + ACP | cytosol_0 | 2.3.1.179 | RL_RS00630 and RL_RS08090 | -
3-oxohexadecanoyl-ACP dehydrogenase | NADPH + H+ + 3-oxohexadecanoyl-acp -> NADP + R-3-hydroxypalmitoyl-acyl-carrierprotein- | cytosol_0 | 1.1.1.100 | RL_RS08080 | -
(R)-3-hydroxy-hexadecanoyl-ACP dehydratase | R-3-hydroxypalmitoyl-acyl-carrierprotein- -> H2O + (2E)-Hexadecenoyl-[acp] | cytosol_0 | 2.3.1.85 | RL_RS11550 and RL_RS00625 | -
trans-hexadec-2-enoyl-ACP reductase | NADH + H+ + (2E)-Hexadecenoyl-[acp] -> NAD + hexadecanoyl-acp | cytosol_0 | 1.3.1.9 | RL_RS00635 | -
3-oxooctadecanoyl-ACP synthase | H+ + hexadecanoyl-acp + Malonyl-acyl-carrierprotein- -> CO2 + ACP + 3-Oxooctodecanoyl-ACP | cytosol_0 | 2.3.1.0 | RL_RS00630 and RL_RS08090 | -
3-oxooctadecanoyl-ACP dehydrogenase | NADPH + H+ + 3-Oxooctodecanoyl-ACP -> NADP + 3-Hydroxyoctodecanoyl-ACP | cytosol_0 | 1.1.1.0 | RL_RS08080 | -
(R)-3-hydroxy-octadecanoyl-ACP dehydratase | 3-Hydroxyoctodecanoyl-ACP -> H2O + trans-Octodec-2-enoyl-ACP | cytosol_0 | 4.2.1.0 | RL_RS11550 and RL_RS00625 | -
trans-octadec-2-enoyl-ACP reductase | NADH + H+ + trans-Octodec-2-enoyl-ACP -> NAD + Octadecanoyl-ACP | cytosol_0 | 1.3.1.0 | RL_RS00635 | -
3-oxohexanoyl-ACP synthase | H+ + Butyryl-ACP + Malonyl-acyl-carrierprotein- -> CO2 + 3-Oxohexanoyl-[acp] + ACP | cytosol_0 | 2.3.1.179 | RL_RS00630 and RL_RS08090 | -
3-oxohexanoyl-ACP dehydrogenase | NADPH + H+ + 3-Oxohexanoyl-[acp] -> NADP + D-3-Hydroxyhexanoyl-[acp] | cytosol_0 | 1.1.1.100 | RL_RS08080 | -
(R)-3-hydroxy-hexanoyl-ACP dehydratase | D-3-Hydroxyhexanoyl-[acp] -> H2O + (2E)-Hexenoyl-[acp] | cytosol_0 | 2.3.1.85 | RL_RS11550 and RL_RS00625 | -
trans-hex-2-enoyl-ACP reductase | NADH + H+ + (2E)-Hexenoyl-[acp] -> NAD + Hexanoyl-ACP | cytosol_0 | 1.3.1.9 | RL_RS00635 | -
3-oxooctanoyl-ACP synthase | H+ + Hexanoyl-ACP + Malonyl-acyl-carrierprotein- -> CO2 + 3-oxooctanoyl-acp + ACP | cytosol_0 | 2.3.1.179 | RL_RS00630 and RL_RS08090 | -
3-oxooctanoyl-ACP dehydrogenase | NADPH + H+ + 3-oxooctanoyl-acp -> NADP + (R)-3-Hydroxyoctanoyl-[acyl-carrier protein] | cytosol_0 | 1.1.1.100 | RL_RS08080 | -
(R)-3-hydroxy-octanoyl-ACP dehydratase | (R)-3-Hydroxyoctanoyl-[acyl-carrier protein] -> H2O + (2E)-Octenoyl-[acp] | cytosol_0 | 2.3.1.85 | RL_RS11550 and RL_RS00625 | -
trans-oct-2-enoyl-ACP reductase | NADH + H+ + (2E)-Octenoyl-[acp] -> NAD + Octanoyl-ACP | cytosol_0 | 1.3.1.9 | RL_RS00635 | -
acetoacetyl-ACP synthase | Acetyl-CoA + H+ + Malonyl-acyl-carrierprotein- -> CoA + CO2 + Acetoacetyl-ACP | cytosol_0 | 2.3.1.180 | RL_RS08495 | -
acetoacetyl-ACP dehydrogenase | NADPH + H+ + Acetoacetyl-ACP -> NADP + (R)-3-Hydroxybutanoyl-[acyl-carrier protein] | cytosol_0 | 1.1.1.100 | RL_RS08080 | -
(R)-3-hydroxy-butanoyl-ACP dehydratase | (R)-3-Hydroxybutanoyl-[acyl-carrier protein] -> H2O + But-2-enoyl-[acyl-carrier protein] | cytosol_0 | 4.2.1.58 | RL_RS11550 | -
but-2-enoyl-ACP reductase | NADH + H+ + But-2-enoyl-[acyl-carrier protein] -> NAD + Butyryl-ACP | cytosol_0 | 1.3.1.9 | RL_RS00635 | -

Genes: RL_RS10835, RL_RS10840, RL_RS22465, RL_RS00115, RL_RS00635, RL_RS11550, RL_RS00625, RL_RS08080, RL_RS00630, RL_RS08090, RL_RS08075, RL_RS08085, RL_RS08495

Subsystem: Saturated fatty acid synthesis